tarmodelcandida only guolv (hongzhonglu/AlphaGEM): Lipoic acid metabolism
Organism: an organism or community that the file does not name
6 reactions and 3 genes.

1. Putative lipoate-protein ligase A (EC 6.3.1.20) (Altered inheritance rate of mitochondria protein 22)
   ATP + H+ + (R)-Lipoate -> diphosphate + Lipoyl-AMP  (cytosol)
   Genes: A0A1D8PQ09
   KEGG R07770; MetaNetX MNXR101081
   Note: added after new annotation (PR #142)

2. [lipoyl-carrier protein]-L-lysine:lipoate ligase (AMP-forming), EC 6.3.1.20
   ATP + (R)-Lipoate + Apoprotein -> AMP + diphosphate + Protein N6-(lipoyl)lysine  (cytosol)
   Genes: A0A1D8PQ09
   KEGG R11143; MetaNetX MNXR114442
   Note: added after new annotation (PR #142)

3. octanoyl-[acp]:protein N6-octanoyltransferase, EC 2.3.1.181
   octanoyl-ACP + Apoprotein <-> ACP1 + Protein N6-(octanoyl)lysine  (mitochondrion)
   Genes: Q5AI42
   KEGG R07766; MetaNetX MNXR111354
   Note: added after new annotation (PR #142)

4. lipoyl-[acp]:protein N6-lipoyltransferase, EC 2.3.1.181
   Apoprotein + Lipoyl-[acp] <-> ACP1 + Protein N6-(lipoyl)lysine  (mitochondrion)
   Genes: Q5AI42
   KEGG R07769; MetaNetX MNXR111357
   Note: added after new annotation (PR #142)

5. protein N6-(octanoyl)lysine:sulfur sulfurtransferase, EC 2.8.1.8
   2 S-adenosyl-L-methionine + Protein N6-(octanoyl)lysine + 2 Sulfur donor <-> 2 L-methionine + Protein N6-(lipoyl)lysine + 2 5'-Deoxyadenosine  (mitochondrion)
   Genes: P0CH67
   KEGG R07767; MetaNetX MNXR111355
   Note: added after new annotation (PR #142)

6. octanoyl-[acp]:sulfur sulfurtransferase, EC 2.8.1.8
   octanoyl-ACP + 2 S-adenosyl-L-methionine + 2 Sulfur donor <-> 2 L-methionine + Lipoyl-[acp] + 2 5'-Deoxyadenosine  (mitochondrion)
   Genes: P0CH67
   KEGG R07768; MetaNetX MNXR111356
   Note: added after new annotation (PR #142)